A KEGG organism pathway
Organism: Lacticaseibacillus paracasei BD-II (Prokaryotes > Bacteria > Bacilli > Lacticaseibacillus) (part 1 of 5)
Derived from the reference map by orthology, which does not show that the pathway is active here.

[Reaction sequence 1]
(1) Acetyl-[acyl-carrier protein] + Malonyl-[acyl-carrier protein] <=> Acetoacetyl-[acp]. Acetyl-[acyl-carrier protein] + Malonyl-[acyl-carrier protein] <=> Acetoacetyl-[acp] + CO2 + Acyl-carrier protein (R04355, EC 2.3.1.179). Catalysed by 3-oxoacyl-[acyl-carrier-protein] synthase II: LCBD_2277.
(2) Acetoacetyl-[acp] <=> (3R)-3-Hydroxybutanoyl-[acyl-carrier protein]. (3R)-3-Hydroxybutanoyl-[acyl-carrier protein] + NADP+ <=> Acetoacetyl-[acp] + NADPH + H+ (R04533, EC 1.1.1.100). Catalysed by 3-oxoacyl-[acyl-carrier protein] reductase: LCBD_1014, LCBD_2214, LCBD_2278.
(3) (3R)-3-Hydroxybutanoyl-[acyl-carrier protein] <=> But-2-enoyl-[acyl-carrier protein]. (3R)-3-Hydroxybutanoyl-[acyl-carrier protein] <=> But-2-enoyl-[acyl-carrier protein] + H2O (R04428, EC 4.2.1.59). Catalysed by 3-hydroxyacyl-[acyl-carrier-protein] dehydratase: LCBD_2275, LCBD_2284.
(4) But-2-enoyl-[acyl-carrier protein] <=> Butyryl-[acp]. Butyryl-[acp] + NAD+ <=> But-2-enoyl-[acyl-carrier protein] + NADH + H+ (R04429, EC 1.3.1.9). Catalysed by enoyl-[acyl-carrier protein] reductase II: fabK (LCBD_2280).
(5) Butyryl-[acp] + Malonyl-[acyl-carrier protein] <=> 3-Oxohexanoyl-[acp]. Butyryl-[acp] + Malonyl-[acyl-carrier protein] <=> 3-Oxohexanoyl-[acp] + CO2 + Acyl-carrier protein (R04952, EC 2.3.1.179). Catalysed by 3-oxoacyl-[acyl-carrier-protein] synthase II: LCBD_2277.
(6) 3-Oxohexanoyl-[acp] <=> (3R)-3-Hydroxyhexanoyl-[acyl-carrier protein]. (3R)-3-Hydroxyhexanoyl-[acyl-carrier protein] + NADP+ <=> 3-Oxohexanoyl-[acp] + NADPH + H+ (R04953, EC 1.1.1.100). Catalysed by 3-oxoacyl-[acyl-carrier protein] reductase: LCBD_1014, LCBD_2214, LCBD_2278.
(7) (3R)-3-Hydroxyhexanoyl-[acyl-carrier protein] <=> trans-Hex-2-enoyl-[acp]. (3R)-3-Hydroxyhexanoyl-[acyl-carrier protein] <=> trans-Hex-2-enoyl-[acp] + H2O (R04954, EC 4.2.1.59). Catalysed by 3-hydroxyacyl-[acyl-carrier-protein] dehydratase: LCBD_2275, LCBD_2284.
(8) trans-Hex-2-enoyl-[acp] <=> Hexanoyl-[acp]. Hexanoyl-[acp] + NAD+ <=> trans-Hex-2-enoyl-[acp] + NADH + H+ (R04955, EC 1.3.1.9). Catalysed by enoyl-[acyl-carrier protein] reductase II: fabK.
(9) Hexanoyl-[acp] + Malonyl-[acyl-carrier protein] <=> 3-Oxooctanoyl-[acp]. Hexanoyl-[acp] + Malonyl-[acyl-carrier protein] <=> 3-Oxooctanoyl-[acp] + CO2 + Acyl-carrier protein (R04957, EC 2.3.1.179). Catalysed by 3-oxoacyl-[acyl-carrier-protein] synthase II: LCBD_2277.
(10) 3-Oxooctanoyl-[acp] <=> (3R)-3-Hydroxyoctanoyl-[acyl-carrier protein]. (3R)-3-Hydroxyoctanoyl-[acyl-carrier protein] + NADP+ <=> 3-Oxooctanoyl-[acp] + NADPH + H+ (R04536, EC 1.1.1.100). Catalysed by 3-oxoacyl-[acyl-carrier protein] reductase: LCBD_1014, LCBD_2214, LCBD_2278.
(11) (3R)-3-Hydroxyoctanoyl-[acyl-carrier protein] <=> trans-Oct-2-enoyl-[acp]. (3R)-3-Hydroxyoctanoyl-[acyl-carrier protein] <=> trans-Oct-2-enoyl-[acp] + H2O (R04537, EC 4.2.1.59). Catalysed by 3-hydroxyacyl-[acyl-carrier-protein] dehydratase: LCBD_2275, LCBD_2284.
(12) trans-Oct-2-enoyl-[acp] <=> Octanoyl-[acp]. Octanoyl-[acp] + NAD+ <=> trans-Oct-2-enoyl-[acp] + NADH + H+ (R04958, EC 1.3.1.9). Catalysed by enoyl-[acyl-carrier protein] reductase II: fabK.
(13) Octanoyl-[acp] + Malonyl-[acyl-carrier protein] <=> 3-Oxodecanoyl-[acp]. Octanoyl-[acp] + Malonyl-[acyl-carrier protein] <=> 3-Oxodecanoyl-[acp] + CO2 + Acyl-carrier protein (R04960, EC 2.3.1.179). Catalysed by 3-oxoacyl-[acyl-carrier-protein] synthase II: LCBD_2277.
(14) 3-Oxodecanoyl-[acp] <=> (3R)-3-Hydroxydecanoyl-[acyl-carrier protein]. (3R)-3-Hydroxydecanoyl-[acyl-carrier protein] + NADP+ <=> 3-Oxodecanoyl-[acp] + NADPH (R04534, EC 1.1.1.100). Catalysed by 3-oxoacyl-[acyl-carrier protein] reductase: LCBD_1014, LCBD_2214, LCBD_2278.
(15) (3R)-3-Hydroxydecanoyl-[acyl-carrier protein] <=> trans-Dec-2-enoyl-[acp]. (3R)-3-Hydroxydecanoyl-[acyl-carrier protein] <=> trans-Dec-2-enoyl-[acp] + H2O (R04535, EC 4.2.1.59). Catalysed by 3-hydroxyacyl-[acyl-carrier-protein] dehydratase: LCBD_2275, LCBD_2284.
(16) trans-Dec-2-enoyl-[acp] <=> Decanoyl-[acp]. Decanoyl-[acp] + NAD+ <=> trans-Dec-2-enoyl-[acp] + NADH + H+ (R04961, EC 1.3.1.9). Catalysed by enoyl-[acyl-carrier protein] reductase II: fabK.
(17) Decanoyl-[acp] + Malonyl-[acyl-carrier protein] <=> 3-Oxododecanoyl-[acp]. Decanoyl-[acp] + Malonyl-[acyl-carrier protein] <=> 3-Oxododecanoyl-[acp] + CO2 + Acyl-carrier protein (R04963, EC 2.3.1.179). Catalysed by 3-oxoacyl-[acyl-carrier-protein] synthase II: LCBD_2277.
(18) 3-Oxododecanoyl-[acp] <=> (3R)-3-Hydroxydodecanoyl-[acyl-carrier protein]. (3R)-3-Hydroxydodecanoyl-[acyl-carrier protein] + NADP+ <=> 3-Oxododecanoyl-[acp] + NADPH + H+ (R04964, EC 1.1.1.100). Catalysed by 3-oxoacyl-[acyl-carrier protein] reductase: LCBD_1014, LCBD_2214, LCBD_2278.
(19) (3R)-3-Hydroxydodecanoyl-[acyl-carrier protein] <=> trans-Dodec-2-enoyl-[acp]. (3R)-3-Hydroxydodecanoyl-[acyl-carrier protein] <=> trans-Dodec-2-enoyl-[acp] + H2O (R04965, EC 4.2.1.59). Catalysed by 3-hydroxyacyl-[acyl-carrier-protein] dehydratase: LCBD_2275, LCBD_2284.
(20) trans-Dodec-2-enoyl-[acp] <=> Dodecanoyl-[acyl-carrier protein]. Dodecanoyl-[acyl-carrier protein] + NAD+ <=> trans-Dodec-2-enoyl-[acp] + NADH + H+ (R04724, EC 1.3.1.9). Catalysed by enoyl-[acyl-carrier protein] reductase II: fabK.
(21) Dodecanoyl-[acyl-carrier protein] + Malonyl-[acyl-carrier protein] <=> 3-Oxotetradecanoyl-[acp]. Dodecanoyl-[acyl-carrier protein] + Malonyl-[acyl-carrier protein] <=> 3-Oxotetradecanoyl-[acp] + CO2 + Acyl-carrier protein (R04726, EC 2.3.1.179). Catalysed by 3-oxoacyl-[acyl-carrier-protein] synthase II: LCBD_2277.
(22) 3-Oxotetradecanoyl-[acp] <=> (3R)-3-Hydroxytetradecanoyl-[acyl-carrier protein]. (3R)-3-Hydroxytetradecanoyl-[acyl-carrier protein] + NADP+ <=> 3-Oxotetradecanoyl-[acp] + NADPH + H+ (R04566, EC 1.1.1.100). Catalysed by 3-oxoacyl-[acyl-carrier protein] reductase: LCBD_1014, LCBD_2214, LCBD_2278.
(23) (3R)-3-Hydroxytetradecanoyl-[acyl-carrier protein] <=> trans-Tetradec-2-enoyl-[acp]. (3R)-3-Hydroxytetradecanoyl-[acyl-carrier protein] <=> trans-Tetradec-2-enoyl-[acp] + H2O (R04568, EC 4.2.1.59). Catalysed by 3-hydroxyacyl-[acyl-carrier-protein] dehydratase: LCBD_2275, LCBD_2284.
(24) trans-Tetradec-2-enoyl-[acp] <=> Tetradecanoyl-[acp]. Tetradecanoyl-[acp] + NAD+ <=> trans-Tetradec-2-enoyl-[acp] + NADH + H+ (R04966, EC 1.3.1.9). Catalysed by enoyl-[acyl-carrier protein] reductase II: fabK.
(25) Tetradecanoyl-[acp] + Malonyl-[acyl-carrier protein] <=> 3-Oxohexadecanoyl-[acp]. Tetradecanoyl-[acp] + Malonyl-[acyl-carrier protein] <=> 3-Oxohexadecanoyl-[acp] + CO2 + Acyl-carrier protein (R04968, EC 2.3.1.179). Catalysed by 3-oxoacyl-[acyl-carrier-protein] synthase II: LCBD_2277.
(26) 3-Oxohexadecanoyl-[acp] <=> (3R)-3-Hydroxypalmitoyl-[acyl-carrier protein]. (3R)-3-Hydroxypalmitoyl-[acyl-carrier protein] + NADP+ <=> 3-Oxohexadecanoyl-[acp] + NADPH + H+ (R04543, EC 1.1.1.100). Catalysed by 3-oxoacyl-[acyl-carrier protein] reductase: LCBD_1014, LCBD_2214, LCBD_2278.
(27) (3R)-3-Hydroxypalmitoyl-[acyl-carrier protein] <=> trans-Hexadec-2-enoyl-[acp]. (3R)-3-Hydroxypalmitoyl-[acyl-carrier protein] <=> trans-Hexadec-2-enoyl-[acp] + H2O (R04544, EC 4.2.1.59). Catalysed by 3-hydroxyacyl-[acyl-carrier-protein] dehydratase: LCBD_2275, LCBD_2284.
(28) trans-Hexadec-2-enoyl-[acp] <=> Hexadecanoyl-[acp]. Hexadecanoyl-[acp] + NAD+ <=> trans-Hexadec-2-enoyl-[acp] + NADH + H+ (R04969, EC 1.3.1.9). Catalysed by enoyl-[acyl-carrier protein] reductase II: fabK.

[Reaction sequence 2]
(1) 5-Phospho-alpha-D-ribose 1-diphosphate + L-Glutamine <=> 5-Phosphoribosylamine. 5-Phosphoribosylamine + Diphosphate + L-Glutamate <=> L-Glutamine + 5-Phospho-alpha-D-ribose 1-diphosphate + H2O (R01072, EC 2.4.2.14). Catalysed by amidophosphoribosyltransferase: LCBD_1947.
(2) 5-Phosphoribosylamine <=> 5'-Phosphoribosylglycinamide. ATP + 5-Phosphoribosylamine + Glycine <=> ADP + Orthophosphate + 5'-Phosphoribosylglycinamide (R04144, EC 6.3.4.13). Catalysed by phosphoribosylamine---glycine ligase: LCBD_1943.
(3) 5'-Phosphoribosylglycinamide <=> 5'-Phosphoribosyl-N-formylglycinamide. 10-Formyltetrahydrofolate + 5'-Phosphoribosylglycinamide <=> Tetrahydrofolate + 5'-Phosphoribosyl-N-formylglycinamide (R04325, EC 2.1.2.2). Catalysed by phosphoribosylglycinamide formyltransferase 1: LCBD_1945.
(4) 5'-Phosphoribosyl-N-formylglycinamide <=> 2-(Formamido)-N1-(5'-phosphoribosyl)acetamidine. ATP + 5'-Phosphoribosyl-N-formylglycinamide + L-Glutamine + H2O <=> ADP + Orthophosphate + 2-(Formamido)-N1-(5'-phosphoribosyl)acetamidine + L-Glutamate (R04463, EC 6.3.5.3). Catalysed by phosphoribosylformylglycinamidine synthase subunit PurS: LCBD_1950; phosphoribosylformylglycinamidine synthase subunit PurQ / glutaminase: LCBD_1949; phosphoribosylformylglycinamidine synthase subunit PurL: LCBD_1948.
(5) 2-(Formamido)-N1-(5'-phosphoribosyl)acetamidine <=> Aminoimidazole ribotide. ATP + 2-(Formamido)-N1-(5'-phosphoribosyl)acetamidine <=> ADP + Orthophosphate + Aminoimidazole ribotide (R04208, EC 6.3.3.1). Catalysed by phosphoribosylformylglycinamidine cyclo-ligase: LCBD_1946.
(6) Aminoimidazole ribotide <=> 5-Carboxyamino-1-(5-phospho-D-ribosyl)imidazole. ATP + Aminoimidazole ribotide + HCO3- <=> ADP + Orthophosphate + 5-Carboxyamino-1-(5-phospho-D-ribosyl)imidazole (R07404, EC 6.3.4.18). Catalysed by 5-(carboxyamino)imidazole ribonucleotide synthase: purK (LCBD_1260), LCBD_1952.
(7) 5-Carboxyamino-1-(5-phospho-D-ribosyl)imidazole <=> 1-(5-Phospho-D-ribosyl)-5-amino-4-imidazolecarboxylate (R07405, EC 5.4.99.18). Catalysed by 5-(carboxyamino)imidazole ribonucleotide mutase: LCBD_1953.
(8) 1-(5-Phospho-D-ribosyl)-5-amino-4-imidazolecarboxylate <=> 1-(5'-Phosphoribosyl)-5-amino-4-(N-succinocarboxamide)-imidazole. ATP + 1-(5-Phospho-D-ribosyl)-5-amino-4-imidazolecarboxylate + L-Aspartate <=> ADP + Orthophosphate + 1-(5'-Phosphoribosyl)-5-amino-4-(N-succinocarboxamide)-imidazole (R04591, EC 6.3.2.6). Catalysed by phosphoribosylaminoimidazole-succinocarboxamide synthase: LCBD_1951.
(9) 1-(5'-Phosphoribosyl)-5-amino-4-(N-succinocarboxamide)-imidazole <=> 1-(5'-Phosphoribosyl)-5-amino-4-imidazolecarboxamide. 1-(5'-Phosphoribosyl)-5-amino-4-(N-succinocarboxamide)-imidazole <=> Fumarate + 1-(5'-Phosphoribosyl)-5-amino-4-imidazolecarboxamide (R04559, EC 4.3.2.2). Catalysed by adenylosuccinate lyase: purB (LCBD_1261).
(10) 1-(5'-Phosphoribosyl)-5-amino-4-imidazolecarboxamide <=> 1-(5'-Phosphoribosyl)-5-formamido-4-imidazolecarboxamide. 10-Formyltetrahydrofolate + 1-(5'-Phosphoribosyl)-5-amino-4-imidazolecarboxamide <=> Tetrahydrofolate + 1-(5'-Phosphoribosyl)-5-formamido-4-imidazolecarboxamide (R04560, EC 2.1.2.3). Catalysed by phosphoribosylaminoimidazolecarboxamide formyltransferase / IMP cyclohydrolase: LCBD_1944.
(11) 1-(5'-Phosphoribosyl)-5-formamido-4-imidazolecarboxamide <=> IMP. IMP + H2O <=> 1-(5'-Phosphoribosyl)-5-formamido-4-imidazolecarboxamide (R01127, EC 3.5.4.10). Catalysed by phosphoribosylaminoimidazolecarboxamide formyltransferase / IMP cyclohydrolase: LCBD_1944.

[Reaction sequence 3]
(1) L-Aspartate <=> 4-Phospho-L-aspartate. ATP + L-Aspartate <=> ADP + 4-Phospho-L-aspartate (R00480, EC 2.7.2.4). Catalysed by aspartate kinase: LCBD_0100, LCBD_2320.
(2) 4-Phospho-L-aspartate <=> L-Aspartate 4-semialdehyde. L-Aspartate 4-semialdehyde + Orthophosphate + NADP+ <=> 4-Phospho-L-aspartate + NADPH + H+ (R02291, EC 1.2.1.11). Catalysed by aspartate-semialdehyde dehydrogenase: asd (LCBD_0102).
(3) L-Aspartate 4-semialdehyde <=> (2S,4S)-4-Hydroxy-2,3,4,5-tetrahydrodipicolinate. L-Aspartate 4-semialdehyde + Pyruvate <=> (2S,4S)-4-Hydroxy-2,3,4,5-tetrahydrodipicolinate + H2O (R10147, EC 4.3.3.7). Catalysed by 4-hydroxy-tetrahydrodipicolinate synthase: LCBD_0096.
(4) (2S,4S)-4-Hydroxy-2,3,4,5-tetrahydrodipicolinate <=> 2,3,4,5-Tetrahydrodipicolinate. 2,3,4,5-Tetrahydrodipicolinate + NAD+ + H2O <=> (2S,4S)-4-Hydroxy-2,3,4,5-tetrahydrodipicolinate + NADH + H+ (R04198, EC 1.17.1.8). Catalysed by 4-hydroxy-tetrahydrodipicolinate reductase: LCBD_0095. Alternatively: 2,3,4,5-Tetrahydrodipicolinate + NADP+ + H2O <=> (2S,4S)-4-Hydroxy-2,3,4,5-tetrahydrodipicolinate + NADPH + H+ (R04199, EC 1.17.1.8). Catalysed by 4-hydroxy-tetrahydrodipicolinate reductase: LCBD_0095.
(5) 2,3,4,5-Tetrahydrodipicolinate <=> N-Acetyl-L-2-amino-6-oxopimelate. 2,3,4,5-Tetrahydrodipicolinate + Acetyl-CoA + H2O <=> N-Acetyl-L-2-amino-6-oxopimelate + CoA (R04364, EC 2.3.1.89). Catalysed by tetrahydrodipicolinate N-acetyltransferase: dapD (LCBD_0098).
(6) N-Acetyl-L-2-amino-6-oxopimelate <=> N6-Acetyl-LL-2,6-diaminoheptanedioate. N6-Acetyl-LL-2,6-diaminoheptanedioate + 2-Oxoglutarate <=> N-Acetyl-L-2-amino-6-oxopimelate + L-Glutamate (R04467, EC 2.6.1.-). Catalysed by aminotransferase: LCBD_0917, LCBD_2325.
(7) N6-Acetyl-LL-2,6-diaminoheptanedioate <=> LL-2,6-Diaminoheptanedioate. N6-Acetyl-LL-2,6-diaminoheptanedioate + H2O <=> Acetate + LL-2,6-Diaminoheptanedioate (R02733, EC 3.5.1.47). Catalysed by N-acetyldiaminopimelate deacetylase: ama (LCBD_0097).
(8) LL-2,6-Diaminoheptanedioate <=> meso-2,6-Diaminoheptanedioate (R02735, EC 5.1.1.7). Catalysed by diaminopimelate epimerase: LCBD_0101.
(9) meso-2,6-Diaminoheptanedioate <=> L-Lysine. meso-2,6-Diaminoheptanedioate <=> L-Lysine + CO2 (R00451, EC 4.1.1.20). Catalysed by diaminopimelate decarboxylase: lysA (LCBD_0099).

[Reaction sequence 4]
(1) ADP <=> dADP. dADP + Thioredoxin disulfide + H2O <=> Thioredoxin + ADP (R02017, EC 1.17.4.1). Catalysed by ribonucleoside-diphosphate reductase alpha chain: LCBD_1673; ribonucleoside-diphosphate reductase beta chain: nrdF (LCBD_1674).
(2) dADP <=> dATP. ATP + dADP <=> ADP + dATP (R01137, EC 2.7.4.6). Catalysed by nucleoside-diphosphate kinase: LCBD_0825.
(3) New starting compound: GDP <=> dGDP. dGDP + Thioredoxin disulfide + H2O <=> GDP + Thioredoxin (R02019, EC 1.17.4.1). Catalysed by ribonucleoside-diphosphate reductase alpha chain: LCBD_1673; ribonucleoside-diphosphate reductase beta chain: nrdF.
(4) dGDP <=> dGTP. ATP + dGDP <=> ADP + dGTP (R01857, EC 2.7.4.6). Catalysed by nucleoside-diphosphate kinase: LCBD_0825.
(5) New starting compound: CDP <=> dCDP. dCDP + Thioredoxin disulfide + H2O <=> Thioredoxin + CDP (R02024, EC 1.17.4.1). Catalysed by ribonucleoside-diphosphate reductase alpha chain: LCBD_1673; ribonucleoside-diphosphate reductase beta chain: nrdF.
(6) dCDP <=> dCTP. ATP + dCDP <=> ADP + dCTP (R02326, EC 2.7.4.6). Catalysed by nucleoside-diphosphate kinase: LCBD_0825.
(7) New starting compound: UDP <=> dUDP. dUDP + Thioredoxin disulfide + H2O <=> Thioredoxin + UDP (R02018, EC 1.17.4.1). Catalysed by ribonucleoside-diphosphate reductase alpha chain: LCBD_1673; ribonucleoside-diphosphate reductase beta chain: nrdF.
(8) dUDP <=> dUTP. ATP + dUDP <=> ADP + dUTP (R02331, EC 2.7.4.6). Catalysed by nucleoside-diphosphate kinase: LCBD_0825.

[Reaction sequence 5]
(1) Oxaloacetate <=> Phosphoenolpyruvate. ATP + Oxaloacetate <=> ADP + Phosphoenolpyruvate + CO2 (R00341, EC 4.1.1.49). Catalysed by phosphoenolpyruvate carboxykinase (ATP): LCBD_2017.
(2) Phosphoenolpyruvate <=> 2-Phospho-D-glycerate. 2-Phospho-D-glycerate <=> Phosphoenolpyruvate + H2O (R00658, EC 4.2.1.11). Catalysed by enolase 1/2/3: eno (LCBD_1113).
(3) 2-Phospho-D-glycerate <=> 3-Phospho-D-glycerate (R01518, EC 5.4.2.11). Catalysed by 2,3-bisphosphoglycerate-dependent phosphoglycerate mutase: LCBD_1897, LCBD_2301, LCBD_2522.
(4) 3-Phospho-D-glycerate <=> 3-Phospho-D-glyceroyl phosphate. ATP + 3-Phospho-D-glycerate <=> ADP + 3-Phospho-D-glyceroyl phosphate (R01512, EC 2.7.2.3). Catalysed by phosphoglycerate kinase: LCBD_1111.
(5) 3-Phospho-D-glyceroyl phosphate <=> D-Glyceraldehyde 3-phosphate. D-Glyceraldehyde 3-phosphate + Orthophosphate + NAD+ <=> 3-Phospho-D-glyceroyl phosphate + NADH + H+ (R01061, EC 1.2.1.12). Catalysed by glyceraldehyde 3-phosphate dehydrogenase (phosphorylating): LCBD_1110, LCBD_1597.
(6) D-Glyceraldehyde 3-phosphate <=> Glycerone phosphate (R01015, EC 5.3.1.1). Catalysed by triosephosphate isomerase (TIM): tpiA (LCBD_1112).
(7) Glycerone phosphate + D-Glyceraldehyde 3-phosphate <=> D-Fructose 1,6-bisphosphate. D-Fructose 1,6-bisphosphate <=> Glycerone phosphate + D-Glyceraldehyde 3-phosphate (R01068, EC 4.1.2.13). Catalysed by fructose-bisphosphate aldolase, class II: LCBD_0351, fba (LCBD_0396), fba (LCBD_0409), fba (LCBD_0433), LCBD_0499, gatY (LCBD_2969), LCBD_2974.
(8) D-Fructose 1,6-bisphosphate <=> D-Fructose 6-phosphate. D-Fructose 1,6-bisphosphate + H2O <=> D-Fructose 6-phosphate + Orthophosphate (R00762, EC 3.1.3.11). Catalysed by fructose-1,6-bisphosphatase III: LCBD_2186.

[Reaction sequence 6]
(1) D-Fructose 6-phosphate <=> D-Glucosamine 6-phosphate. L-Glutamine + D-Fructose 6-phosphate <=> L-Glutamate + D-Glucosamine 6-phosphate (R00768, EC 2.6.1.16). Catalysed by glutamine---fructose-6-phosphate transaminase (isomerizing): LCBD_1165.
(2) D-Glucosamine 6-phosphate <=> alpha-D-Glucosamine 1-phosphate. alpha-D-Glucosamine 1-phosphate <=> D-Glucosamine 6-phosphate (R02060, EC 5.4.2.10). Catalysed by phosphoglucosamine mutase: LCBD_1164.
(3) alpha-D-Glucosamine 1-phosphate <=> N-Acetyl-alpha-D-glucosamine 1-phosphate. Acetyl-CoA + alpha-D-Glucosamine 1-phosphate <=> CoA + N-Acetyl-alpha-D-glucosamine 1-phosphate (R05332, EC 2.3.1.157). Catalysed by bifunctional UDP-N-acetylglucosamine pyrophosphorylase / glucosamine-1-phosphate N-acetyltransferase: glmU (LCBD_2763).
(4) N-Acetyl-alpha-D-glucosamine 1-phosphate <=> UDP-N-acetyl-alpha-D-glucosamine. UTP + N-Acetyl-alpha-D-glucosamine 1-phosphate <=> Diphosphate + UDP-N-acetyl-alpha-D-glucosamine (R00416, EC 2.7.7.23). Catalysed by bifunctional UDP-N-acetylglucosamine pyrophosphorylase / glucosamine-1-phosphate N-acetyltransferase: glmU.
(5) UDP-N-acetyl-alpha-D-glucosamine <=> UDP-N-acetyl-3-(1-carboxyvinyl)-D-glucosamine. Phosphoenolpyruvate + UDP-N-acetyl-alpha-D-glucosamine <=> UDP-N-acetyl-3-(1-carboxyvinyl)-D-glucosamine + Orthophosphate (R00660, EC 2.5.1.7). Catalysed by UDP-N-acetylglucosamine 1-carboxyvinyltransferase: murA (LCBD_2748).
(6) UDP-N-acetyl-3-(1-carboxyvinyl)-D-glucosamine <=> UDP-N-acetylmuramate. UDP-N-acetylmuramate + NAD+ <=> UDP-N-acetyl-3-(1-carboxyvinyl)-D-glucosamine + NADH + H+ (R03191, EC 1.3.1.98). Catalysed by UDP-N-acetylmuramate dehydrogenase: murB (LCBD_1149). Alternatively: UDP-N-acetylmuramate + NADP+ <=> UDP-N-acetyl-3-(1-carboxyvinyl)-D-glucosamine + NADPH + H+ (R03192, EC 1.3.1.98). Catalysed by UDP-N-acetylmuramate dehydrogenase: murB.

[Reaction sequence 7]
(1) L-Aspartate <=> 4-Phospho-L-aspartate. Reaction R00480 (LCBD_0100, LCBD_2320), as in step 1 of reaction sequence 3.
(2) 4-Phospho-L-aspartate <=> L-Aspartate 4-semialdehyde. Reaction R02291 (asd), as in step 2 of reaction sequence 3.
(3) L-Aspartate 4-semialdehyde <=> L-Homoserine. L-Homoserine + NAD+ <=> L-Aspartate 4-semialdehyde + NADH + H+ (R01773, EC 1.1.1.3). Catalysed by homoserine dehydrogenase: thrA (LCBD_2319). Alternatively: L-Homoserine + NADP+ <=> L-Aspartate 4-semialdehyde + NADPH + H+ (R01775, EC 1.1.1.3). Catalysed by homoserine dehydrogenase: thrA.
(4) L-Homoserine <=> O-Phospho-L-homoserine. ATP + L-Homoserine <=> ADP + O-Phospho-L-homoserine (R01771, EC 2.7.1.39). Catalysed by homoserine kinase: LCBD_2317.
(5) O-Phospho-L-homoserine <=> L-Threonine. O-Phospho-L-homoserine + H2O <=> L-Threonine + Orthophosphate (R01466, EC 4.2.3.1). Catalysed by threonine synthase: LCBD_2318.

[Reaction sequence 8]
(1) UDP <=> dUDP. Reaction R02018 (LCBD_1673, nrdF), as in step 7 of reaction sequence 4.
(2) dUDP <=> dUTP. Reaction R02331 (LCBD_0825), as in step 8 of reaction sequence 4.
(3) dUTP <=> dUMP. dUTP + H2O <=> dUMP + Diphosphate (R02100, EC 3.6.1.23). Catalysed by dUTP diphosphatase: coaBC (LCBD_2511).
(4) dUMP <=> dTMP. dUMP + 5,10-Methylenetetrahydrofolate <=> Dihydrofolate + dTMP (R02101, EC 2.1.1.45). Catalysed by thymidylate synthase: LCBD_1586.
(5) dTMP <=> dTDP. ATP + dTMP <=> ADP + dTDP (R02094, EC 2.7.4.9). Catalysed by dTMP kinase: LCBD_2438.
(6) dTDP <=> dTTP. ATP + dTDP <=> ADP + dTTP (R02093, EC 2.7.4.6). Catalysed by nucleoside-diphosphate kinase: LCBD_0825.

[Reaction sequence 9]
(1) IMP <=> Xanthosine 5'-phosphate. IMP + NAD+ + H2O <=> Xanthosine 5'-phosphate + NADH + H+ (R01130, EC 1.1.1.205). Catalysed by IMP dehydrogenase: LCBD_0206.
(2) Xanthosine 5'-phosphate <=> GMP. ATP + Xanthosine 5'-phosphate + Ammonia <=> AMP + Diphosphate + GMP (R01230, EC 6.3.5.2). Catalysed by GMP synthase (glutamine-hydrolysing): guaA (LCBD_2128). Alternatively: ATP + Xanthosine 5'-phosphate + L-Glutamine + H2O <=> AMP + Diphosphate + GMP + L-Glutamate (R01231, EC 6.3.5.2). Catalysed by GMP synthase (glutamine-hydrolysing): guaA.
(3) GMP <=> GDP. ATP + GMP <=> ADP + GDP (R00332, EC 2.7.4.8). Catalysed by guanylate kinase: LCBD_1830, pyrF2 (LCBD_2167).
(4) GDP <=> GTP. ATP + GDP <=> ADP + GTP (R00330, EC 2.7.4.6). Catalysed by nucleoside-diphosphate kinase: LCBD_0825.

[Reaction sequence 10]
(1) UMP <=> UDP. ATP + UMP <=> ADP + UDP (R00158, EC 2.7.4.22). Catalysed by uridylate kinase: LCBD_1783.
(2) UDP <=> UTP. ATP + UDP <=> ADP + UTP (R00156, EC 2.7.4.6). Catalysed by nucleoside-diphosphate kinase: LCBD_0825.
(3) UTP <=> CTP. ATP + UTP + Ammonia <=> ADP + Orthophosphate + CTP (R00571, EC 6.3.4.2). Catalysed by CTP synthase: LCBD_2749. Alternatively: ATP + UTP + L-Glutamine + H2O <=> ADP + Orthophosphate + CTP + L-Glutamate (R00573, EC 6.3.4.2). Catalysed by CTP synthase: LCBD_2749.
(4) CTP <=> CDP. ATP + CDP <=> ADP + CTP (R00570, EC 2.7.4.6). Catalysed by nucleoside-diphosphate kinase: LCBD_0825.

[Reaction sequence 11]
(1) beta-D-Glucose 6-phosphate <=> D-Glucono-1,5-lactone 6-phosphate. beta-D-Glucose 6-phosphate + NADP+ <=> D-Glucono-1,5-lactone 6-phosphate + NADPH + H+ (R02736, EC 1.1.1.363, 1.1.1.49). Catalysed by glucose-6-phosphate 1-dehydrogenase: LCBD_0853. Alternatively: beta-D-Glucose 6-phosphate + NAD+ <=> D-Glucono-1,5-lactone 6-phosphate + NADH + H+ (R10907, EC 1.1.1.363). Catalysed by glucose-6-phosphate 1-dehydrogenase: LCBD_0853.
(2) D-Glucono-1,5-lactone 6-phosphate <=> 6-Phospho-D-gluconate. D-Glucono-1,5-lactone 6-phosphate + H2O <=> 6-Phospho-D-gluconate (R02035, EC 3.1.1.31). Catalysed by 6-phosphogluconolactonase: LCBD_1003.
(3) 6-Phospho-D-gluconate <=> D-Ribulose 5-phosphate. 6-Phospho-D-gluconate + NADP+ <=> D-Ribulose 5-phosphate + CO2 + NADPH + H+ (R01528, EC 1.1.1.44). Catalysed by 6-phosphogluconate dehydrogenase: LCBD_0227, gnd (LCBD_1876). Alternatively: 6-Phospho-D-gluconate + NAD+ <=> D-Ribulose 5-phosphate + CO2 + NADH + H+ (R10221, EC 1.1.1.343). Catalysed by 6-phosphogluconate dehydrogenase: LCBD_0227, gnd.

[Reaction sequence 12]
(1) Pantothenate <=> D-4'-Phosphopantothenate. ATP + Pantothenate <=> ADP + D-4'-Phosphopantothenate (R03018, EC 2.7.1.33). Catalysed by type I pantothenate kinase: LCBD_2129.
(2) D-4'-Phosphopantothenate <=> (R)-4'-Phosphopantothenoyl-L-cysteine. CTP + D-4'-Phosphopantothenate + L-Cysteine <=> CMP + Diphosphate + (R)-4'-Phosphopantothenoyl-L-cysteine (R04231, EC 6.3.2.5). Catalysed by phosphopantothenoylcysteine decarboxylase / phosphopantothenate---cysteine ligase: LCBD_1828.
(3) (R)-4'-Phosphopantothenoyl-L-cysteine <=> Pantetheine 4'-phosphate. (R)-4'-Phosphopantothenoyl-L-cysteine <=> Pantetheine 4'-phosphate + CO2 (R03269, EC 4.1.1.36). Catalysed by phosphopantothenoylcysteine decarboxylase / phosphopantothenate---cysteine ligase: LCBD_1828.
(4) Pantetheine 4'-phosphate <=> Dephospho-CoA. ATP + Pantetheine 4'-phosphate <=> Diphosphate + Dephospho-CoA (R03035, EC 2.7.7.3). Catalysed by pantetheine-phosphate adenylyltransferase: coaD (LCBD_1525).
(5) Dephospho-CoA <=> CoA. ATP + Dephospho-CoA <=> ADP + CoA (R00130, EC 2.7.1.24). Catalysed by dephospho-CoA kinase: coaE (LCBD_1903).

[Reaction sequence 13]
(1) Ascorbate <=> L-Ascorbate 6-phosphate. Protein N(pi)-phospho-L-histidine + Ascorbate <=> Protein histidine + L-Ascorbate 6-phosphate (R07671, EC 2.7.1.194). Catalysed by ascorbate PTS system EIIA or EIIAB component: LCBD_2943; ascorbate PTS system EIIB component: LCBD_0348, LCBD_2941; ascorbate PTS system EIIC component: LCBD_0349, LCBD_2942.
(2) L-Ascorbate 6-phosphate <=> 3-Dehydro-L-gulonate 6-phosphate. L-Ascorbate 6-phosphate + H2O <=> 3-Dehydro-L-gulonate 6-phosphate (R07677, EC 3.1.1.-). Catalysed by L-ascorbate 6-phosphate lactonase: LCBD_2944.
(3) 3-Dehydro-L-gulonate 6-phosphate <=> L-Xylulose 5-phosphate. 3-Dehydro-L-gulonate 6-phosphate + H+ <=> L-Xylulose 5-phosphate + CO2 (R07125, EC 4.1.1.85). Catalysed by 3-dehydro-L-gulonate-6-phosphate decarboxylase: LCBD_2940.
(4) L-Xylulose 5-phosphate <=> L-Ribulose 5-phosphate. L-Ribulose 5-phosphate <=> L-Xylulose 5-phosphate (R03244, EC 5.1.3.22). Catalysed by L-ribulose-5-phosphate 3-epimerase: LCBD_2938.
(5) L-Ribulose 5-phosphate <=> D-Xylulose 5-phosphate (R05850, EC 5.1.3.4). Catalysed by L-ribulose-5-phosphate 4-epimerase: araD (LCBD_2936).

[Reaction sequence 14]
(1) IMP <=> N6-(1,2-Dicarboxyethyl)-AMP. GTP + IMP + L-Aspartate <=> GDP + Orthophosphate + N6-(1,2-Dicarboxyethyl)-AMP (R01135, EC 6.3.4.4). Catalysed by adenylosuccinate synthase: LCBD_0113.
(2) N6-(1,2-Dicarboxyethyl)-AMP <=> AMP. N6-(1,2-Dicarboxyethyl)-AMP <=> Fumarate + AMP (R01083, EC 4.3.2.2). Catalysed by adenylosuccinate lyase: purB.
(3) AMP <=> ADP. ATP + AMP <=> 2 ADP (R00127, EC 2.7.4.3). Catalysed by adenylate kinase: adk (LCBD_2669).
(4) ADP <=> ATP. ATP + NDP <=> ADP + Nucleoside triphosphate (R00331, EC 2.7.4.6). Catalysed by nucleoside-diphosphate kinase: LCBD_0825.

[Reaction sequence 15]
(1) Tetrahydrofolate <=> 5,10-Methylenetetrahydrofolate. 5,10-Methylenetetrahydrofolate + Glycine + H2O <=> Tetrahydrofolate + L-Serine (R00945, EC 2.1.2.1). Catalysed by glycine hydroxymethyltransferase: glyA (LCBD_1357).
(2) 5,10-Methylenetetrahydrofolate <=> 5,10-Methenyltetrahydrofolate. 5,10-Methylenetetrahydrofolate + NADP+ <=> 5,10-Methenyltetrahydrofolate + NADPH (R01220, EC 1.5.1.5). Catalysed by methylenetetrahydrofolate dehydrogenase (NADP+) / methenyltetrahydrofolate cyclohydrolase: folD (LCBD_1841).
(3) 5,10-Methenyltetrahydrofolate <=> 10-Formyltetrahydrofolate. 5,10-Methenyltetrahydrofolate + H2O <=> 10-Formyltetrahydrofolate + H+ (R01655, EC 3.5.4.9). Catalysed by methylenetetrahydrofolate dehydrogenase (NADP+) / methenyltetrahydrofolate cyclohydrolase: folD.
(4) 10-Formyltetrahydrofolate <=> Tetrahydrofolate. Tetrahydrofolate + Formate + ATP <=> ADP + Orthophosphate + 10-Formyltetrahydrofolate (R00943, EC 6.3.4.3). Catalysed by formate--tetrahydrofolate ligase: LCBD_1664.

[Reaction sequence 16]
(1) D-Ribulose 5-phosphate + Formaldehyde <=> D-arabino-Hex-3-ulose 6-phosphate (R05338, EC 4.1.2.43). Catalysed by 3-hexulose-6-phosphate synthase: LCBD_0422, LCBD_0453.
(2) D-arabino-Hex-3-ulose 6-phosphate <=> D-Fructose 6-phosphate (R05339, EC 5.3.1.27). Catalysed by 6-phospho-3-hexuloisomerase: LCBD_0423, LCBD_0454.
(3) D-Fructose 6-phosphate <=> D-Fructose 1,6-bisphosphate. ATP + D-Fructose 6-phosphate <=> ADP + D-Fructose 1,6-bisphosphate (R00756, EC 2.7.1.11). Catalysed by 6-phosphofructokinase 1: pfkA (LCBD_1563).

Name of this pathway: Metabolic pathways - Lacticaseibacillus paracasei BD-II
KEGG pathway lcs01100
Class: Pathway map
